One subsystem of Path2Models BMID000000141355, a genome-scale metabolic model of Helicobacter mustelae (strain ATCC 43772 / LMG 18044 / NCTC 12198 / 12198): 6 reactions and 8 genes.
The model assigns no subsystems; reactions are grouped by the KEGG pathway of their KEGG reaction, so a group may be only a fragment of its pathway. Arrows are two-way because the pipeline did not curate directions.

reaction | equation | compartment | EC | gene rule | PMID
acyl-CoA:1-acyl-sn-glycerol-3-phosphate 2-O-acyltransferase | a 1,2-diacylglycerol-3-phosphate + CoA ⇌ 1-acyl-sn-glycerol 3-phosphate + acyl-CoA | intracellular | 2.3.1.51 | HMU09420 or MetaCyc_GJBK_968_MONOMER | -
acyl-CoA:sn-glycerol-3-phosphate 1-O-acyltransferase | CoA + 1-acyl-sn-glycerol 3-phosphate ⇌ acyl-CoA + sn-glycerol 3-phosphate(2-) | intracellular | 2.3.1.15 | HMU00700 or HMU07420 | -
ATP:glycerol 3-phosphotransferase | H(+) + sn-glycerol 3-phosphate(2-) + ADP ⇌ ATP + alditol | intracellular | 2.7.1.30 | HMU04910 or MetaCyc_GJBK_516_MONOMER | -
sn-glycerol-3-phosphate phosphohydrolase | H2O + sn-glycerol 3-phosphate(2-) ⇌ alditol + phosphate | intracellular | 3.1.3.21 | HMU04910 | -
ATP:1,2-diacylglycerol 3-phosphotransferase | H(+) + a 1,2-diacylglycerol-3-phosphate + ADP ⇌ ATP + 1,2-diacyl-sn-glycerol | intracellular | 2.7.1.107 | HMU08820 or MetaCyc_GJBK_909_MONOMER | -
1,2-diacyl-sn-glycerol 3-phosphate phosphohydrolase | 1,2-diacyl-sn-glycerol + phosphate ⇌ a 1,2-diacylglycerol-3-phosphate + H2O | intracellular | 3.1.3.4, 3.1.3.81 | HMU08820 | -

Subsystem: Glycerolipid metabolism